Pyruvate metabolism in an organism or community that the file does not name
Subsystem of lane122s000518_bin.1.p (franciscozorrilla/soil_auxo), a genome-scale metabolic model of an organism or community that the file does not name. It holds 7 reactions and 5 genes.
The model file names no subsystems; reactions are grouped by the subsystem or pathway that their identifiers have in BiGG, VMH, KEGG or MetaCyc, so a group may be only a fragment of its pathway.

1. Acetate kinase, EC 2.7.2.1, 2.7.2.15
   Acetate + ATP <=> Acetyl phosphate + ADP  (cytosol)
   Genes: NODE_1_length_588375_cov_128_804852_201

2. Acetyl-CoA synthetase, EC 6.2.1.1
   Acetate + ATP + CoA => Acetyl-CoA + AMP + Diphosphate  (cytosol)

3. Acetaldehyde dehydrogenase (acetylating), EC 1.2.1.10
   Acetaldehyde + CoA + NAD+ <=> Acetyl-CoA + H+ + NADH  (cytosol)
   Genes: NODE_32_length_17577_cov_138_458743_5

4. Alcohol dehydrogenase (ethanol), EC 1.1.1.1, 1.1.1.71
   Ethanol + NAD+ <=> Acetaldehyde + H+ + NADH  (cytosol)
   Genes: NODE_1_length_588375_cov_128_804852_233 or NODE_32_length_17577_cov_138_458743_5

5. Aldose reductase (acetol)
   Acetol cytosol + H+ + NADPH => (S)-Propane-1,2-diol + NADP+  (cytosol)

6. (S)-Malate:(acceptor) oxidoreductase, EC 1.1.5.4
   FAD + L-Malate => FADH2 + Oxaloacetate  (cytosol)
   Genes: NODE_1_length_588375_cov_128_804852_192

7. Sodium transport out via ABC system, EC 3.6.3.15, 3.6.3.7
   ATP [cytosol] + H2O [cytosol] + Sodium [cytosol] => ADP [cytosol] + H+ [cytosol] + Sodium [extracellular space] + Phosphate [cytosol]
   Genes: NODE_30_length_19595_cov_122_452198_11